Ubiquinone and other terpenoid-quinone biosynthesis - Anaplasma marginale Gypsy Plains
KEGG pathway amp00130
Organism: Anaplasma marginale Gypsy Plains (Prokaryotes > Bacteria > Alphaproteobacteria > Anaplasma)
The steps and any description are KEGG's general ones. This genome's genes are matched to them by orthology.
Class: Metabolism > Metabolism of cofactors and vitamins

Ubiquinone (UQ), also called coenzyme Q, and plastoquinone (PQ) are electron carriers in oxidative phosphorylation and photosynthesis, respectively. The quinoid nucleus of ubiquinone is derived from the shikimate pathway; 4-hydroxybenzoate is directly formed from chorismate in bacteria, while it can be formed from either chorismate or tyrosine in yeast. The following biosynthesis of terpenoid moiety involves reactions of prenylation, decarboxylation, and three hydroxylations alternating with three methylations. The order of these reactions are somewhat different between bacteria and yeast. Phylloquinone (vitamin K1), menaquinone (vitamin K2), and tocopherol (vitamin E) are fat-soluble vitamins. Phylloquinone is a compound present in all photosynthetic plants serving as a cofactor for photosystem I-mediated electron transport. Menaquinone is an obligatory component of the electron-transfer pathway in bacteria.

Ubiquinone biosynthesis, prokaryotes, chorismate (+ polyprenyl-PP) => ubiquinol (module M00117, partly present):
Step 1: Chorismate <=> 4-Hydroxybenzoate. Reaction R01302. No gene is listed for this step.
Step 2: 4-Hydroxybenzoate + all-trans-Polyprenyl diphosphate => 4-Hydroxy-3-polyprenylbenzoate. all-trans-Polyprenyl diphosphate + 4-Hydroxybenzoate <=> 4-Hydroxy-3-polyprenylbenzoate + Diphosphate (R05000, EC 2.5.1.39). Catalysed by 4-hydroxybenzoate polyprenyltransferase: U128_03410.
Step 3: 4-Hydroxy-3-polyprenylbenzoate => 2-Polyprenylphenol. 2-Polyprenylphenol + CO2 <=> 4-Hydroxy-3-polyprenylbenzoate (R04985, EC 4.1.1.98). Catalysed by 4-hydroxy-3-polyprenylbenzoate decarboxylase: U128_04910; flavin prenyltransferase: U128_02480.
Step 4: 2-Polyprenylphenol => 2-Polyprenyl-6-hydroxyphenol. Reaction R08768. No gene is listed for this step.
Step 5: 2-Polyprenyl-6-hydroxyphenol => 2-Polyprenyl-6-methoxyphenol. 2-Polyprenyl-6-hydroxyphenol + S-Adenosyl-L-methionine <=> 2-Polyprenyl-6-methoxyphenol + S-Adenosyl-L-homocysteine (R08769, EC 2.1.1.222). Catalysed by 2-polyprenyl-6-hydroxyphenyl methylase / 3-demethylubiquinone-9 3-methyltransferase: U128_02205.
Step 6: 2-Polyprenyl-6-methoxyphenol => 2-Methoxy-6-all-trans-polyprenyl-1,4-benzoquinol. 2-Polyprenyl-6-methoxyphenol + Oxygen <=> 2-Methoxy-6-all-trans-polyprenyl-1,4-benzoquinol + H2O (R12658, EC 1.14.13.-). Catalysed by 2-octaprenyl-6-methoxyphenol hydroxylase: U128_05040.
Step 7: 2-Methoxy-6-all-trans-polyprenyl-1,4-benzoquinol => 5-Methoxy-2-methyl-3-(all-trans-polyprenyl)benzene-1,4-diol. S-Adenosyl-L-methionine + 2-Methoxy-6-all-trans-polyprenyl-1,4-benzoquinol <=> S-Adenosyl-L-homocysteine + 5-Methoxy-2-methyl-3-(all-trans-polyprenyl)benzene-1,4-diol (R09737, EC 2.1.1.201). Catalysed by demethylmenaquinone methyltransferase / 2-methoxy-6-polyprenyl-1,4-benzoquinol methylase: U128_03925.
Step 8: 5-Methoxy-2-methyl-3-(all-trans-polyprenyl)benzene-1,4-diol => 3-Demethylubiquinol. 5-Methoxy-2-methyl-3-(all-trans-polyprenyl)benzene-1,4-diol + Reduced acceptor + Oxygen <=> 3-Demethylubiquinol + Acceptor + H2O (R12067, EC 1.14.99.60). Catalysed by 3-demethoxyubiquinol 3-hydroxylase: U128_01345.
Step 9: 3-Demethylubiquinol => Ubiquinol. S-Adenosyl-L-methionine + 3-Demethylubiquinol <=> S-Adenosyl-L-homocysteine + Ubiquinol (R12657, EC 2.1.1.64). Catalysed by 2-polyprenyl-6-hydroxyphenyl methylase / 3-demethylubiquinone-9 3-methyltransferase: U128_02205.

Further reactions:
Demethylmenaquinol => Menaquinol. Demethylmenaquinol + S-Adenosyl-L-methionine <=> Menaquinol + S-Adenosyl-L-homocysteine (R09736, EC 2.1.1.163). Catalysed by demethylmenaquinone methyltransferase / 2-methoxy-6-polyprenyl-1,4-benzoquinol methylase: U128_03925.
Links 2-Polyprenyl-3-methyl-6-methoxy-1,4-benzoquinone and 2-Polyprenyl-3-methyl-5-hydroxy-6-methoxy-1,4-benzoquinone. 2-Polyprenyl-3-methyl-6-methoxy-1,4-benzoquinone + Reduced acceptor + Oxygen <=> 2-Polyprenyl-3-methyl-5-hydroxy-6-methoxy-1,4-benzoquinone + Acceptor + H2O (R08775, EC 1.14.13.-). Catalysed by 3-demethoxyubiquinol 3-hydroxylase: U128_01345.
2-Polyprenyl-6-methoxyphenol + Oxygen <=> 2-Polyprenyl-6-methoxy-1,4-benzoquinone + H2O (R08773, EC 1.14.13.-). Catalysed by 2-octaprenyl-6-methoxyphenol hydroxylase: U128_05040.
2-Polyprenyl-6-methoxy-1,4-benzoquinone + S-Adenosyl-L-methionine <=> 2-Polyprenyl-3-methyl-6-methoxy-1,4-benzoquinone + S-Adenosyl-L-homocysteine (R08774). Catalysed by demethylmenaquinone methyltransferase / 2-methoxy-6-polyprenyl-1,4-benzoquinol methylase: U128_03925.
